A KEGG organism pathway
Organism: Acetivibrio thermocellus DSM 1313 (Prokaryotes > Bacteria > Clostridia > Acetivibrio)
Projected from a reference pathway through KEGG orthologs, so not all of it need apply to this organism.

[Interactions and regulation (reference wiring, genes placed by orthology)]
  Key: -> activation, -| inhibition, => induced expression, =| repressed expression, --- binding, -+- dissociation, ..> indirect effect, -/- lost interaction, ... state change.
  Sulfate/Thiosulfate is linked to the complex of Clo1313_0117 [cysA] + Clo1313_0116 [cysW] + Clo1313_0115 [cysU] (relation type not given)
  Alkanesulfonate is linked to the complex of Clo1313_2338 [ssuB] + Clo1313_2337 [ssuC] + Clo1313_2336 [ssuA] (relation type not given)
  Sodium cation is linked to the complex of Clo1313_0493 [natA] + Clo1313_0494 [natB] (relation type not given)
  Spermidine/Putrescine is linked to the complex of Clo1313_1472 [potA] + Clo1313_1473 [potB] + Clo1313_1474 [potC] + Clo1313_1475 [potD] (relation type not given)
  Fe3+ is linked to the complex of Clo1313_2353 [afuC] + Clo1313_2352 [afuB] + Clo1313_2354 [afuA] (relation type not given)
  Bacitracin is linked to the complex of Clo1313_2292 [bceA] + Clo1313_2291 [bceB] (relation type not given)
  L-Arginine/L-Lysine/L-Histidine is linked to the complex of Clo1313_2952 [artP] + Clo1313_2953 [artQ] + Clo1313_2954 [artR] (relation type not given)
  Maltose/Maltodextrin is linked to Clo1313_2554 [msmX] (relation type not given)
  Galactose oligosaccharide/Cyclomaltodextrin/Maltodextrin is linked to Clo1313_2554 [msmX] (relation type not given)
  Bacitracin is linked to the complex of Clo1313_2866 [braD] + Clo1313_2865 [braE] (relation type not given)
  Melibiose/Raffinose/Isomaltotriose is linked to Clo1313_2554 [msmX] (relation type not given)
  Mannitol/D-Sorbitol is linked to Clo1313_2554 [msmX] (relation type not given)
  D-Methionine is linked to the complex of Clo1313_2323 [metN] + Clo1313_2322 [metI] + Clo1313_2321 [metQ] (relation type not given)
  Urea is linked to the complex of Clo1313_2493 [urtE] + Clo1313_2494 [urtD] + Clo1313_2495 [urtC] + Clo1313_2496 [urtB] + Clo1313_2497 [urtA] (relation type not given)
  Sucrose/Maltose/alpha,alpha-Trehalose is linked to Clo1313_2554 [msmX] (relation type not given)
  Oligopeptide is linked to the complex of Clo1313_0511 [oppF] + Clo1313_0512 [oppD] + Clo1313_0513 [oppC] + Clo1313_0514 [oppB] + Clo1313_0510 [oppA] (relation type not given)
  Cellobiose is linked to Clo1313_2554 [msmX] (relation type not given)
  alpha-1,5-L-Arabinobiose/alpha-1,5-L-Arabinotriose/alpha-1,5-L-Arabinotetraose is linked to Clo1313_2554 [msmX] (relation type not given)
  Chitobiose is linked to Clo1313_2554 [msmX] (relation type not given)
  D-Glucose/D-Mannose is linked to Clo1313_2554 [msmX] (relation type not given)
  Adenosine/Inosine/Uridine is linked to the complex of Clo1313_2342 [bmpA] + Clo1313_2347 [nupC] + Clo1313_2345 [nupA] + Clo1313_2346 [nupB] (relation type not given)
  Zinc cation is linked to the complex of Clo1313_1689 [znuC] + Clo1313_1688 [znuB] + Clo1313_1690 [znuA] (relation type not given)
  AI-2/D-Ribose/D-Xylose is linked to the complex of Clo1313_0078 [rbsA]/Clo1313_1830 [rbsA] + Clo1313_0079 [rbsC]/Clo1313_1829 [rbsC] + Clo1313_0077 [rbsB]/Clo1313_1828 [rbsB] (relation type not given)
  Cobalt ion is linked to the complex of Clo1313_2475 [cbiQ] + Clo1313_2476 [cbiM] + Clo1313_2474 [cbiO] (relation type not given)
  Nickel is linked to the complex of Clo1313_2475 [cbiQ] + Clo1313_2476 [cbiM] + Clo1313_2474 [cbiO] (relation type not given)
  Biotin is linked to Clo1313_2171 [bioY] (relation type not given)
  Biotin is linked to the complex of Clo1313_0488 [ecfT] + Clo1313_0476 [ecfA1] + Clo1313_2171 [bioY] + Clo1313_0487 [ecfA2] (relation type not given)

[Genes]
  Clo1313_0114: sulfate ABC transporter, periplasmic sulfate-binding protein [K23163]
  Clo1313_0115: sulfate ABC transporter, inner membrane subunit CysT [K02046]
  Clo1313_0116: sulfate ABC transporter, inner membrane subunit CysW [K02047]
  Clo1313_0117: sulfate ABC transporter, ATPase subunit [K02045; EC 7.3.2.3]
  Clo1313_2336: extracellular solute-binding protein family 3 [K15553]
  Clo1313_2337: binding-protein-dependent transport systems inner membrane component [K15554]
  Clo1313_2338: ABC transporter related protein [K15555; EC 7.6.2.14]
  Clo1313_2354: extracellular solute-binding protein family 1 [K02012]
  Clo1313_2352: binding-protein-dependent transport systems inner membrane component [K02011]
  Clo1313_2353: ABC transporter related protein [K02010; EC 7.2.2.7]
  Clo1313_1475: extracellular solute-binding protein family 1 [K11069]
  Clo1313_1474: binding-protein-dependent transport systems inner membrane component [K11070]
  Clo1313_1473: binding-protein-dependent transport systems inner membrane component [K11071]
  Clo1313_1472: spermidine/putrescine ABC transporter ATPase subunit [K11072; EC 7.6.2.11]
  Clo1313_2554: ABC transporter related protein [K10112; EC 7.5.2.-]
  Clo1313_2342: basic membrane lipoprotein [K07335]
  Clo1313_2346: inner-membrane translocator [K23535]
  Clo1313_2347: inner-membrane translocator [K23536]
  Clo1313_2345: ABC transporter related protein [K23537]
  Clo1313_0077: hypothetical protein [K10439]
  Clo1313_1828: periplasmic binding protein/LacI transcriptional regulator [K10439]
  Clo1313_0079: inner-membrane translocator [K10440]
  Clo1313_1829: inner-membrane translocator [K10440]
  Clo1313_0078: ABC transporter related protein [K10441; EC 7.5.2.7]
  Clo1313_1830: ABC transporter related protein [K10441; EC 7.5.2.7]
  Clo1313_1826: RbsD or FucU transport [K06726; EC 5.4.99.62]
  Clo1313_2952: extracellular solute-binding protein family 3 [K23059]
  Clo1313_2953: polar amino acid ABC transporter, inner membrane subunit [K17077]
  Clo1313_2954: ABC transporter related protein [K23060; EC 7.4.2.1]
  Clo1313_2321: NLPA lipoprotein [K02073]
  Clo1313_2322: binding-protein-dependent transport systems inner membrane component [K02072]
  Clo1313_2323: ABC transporter related protein [K02071]
  Clo1313_2497: urea ABC transporter, urea binding protein [K11959]
  Clo1313_2496: urea ABC transporter, permease protein UrtB [K11960]
  Clo1313_2495: urea ABC transporter, permease protein UrtC [K11961]
  Clo1313_2494: urea ABC transporter, ATP-binding protein UrtD [K11962]
  Clo1313_2493: urea ABC transporter, ATP-binding protein UrtE [K11963]
  Clo1313_0510: extracellular solute-binding protein family 5 [K15580]
  Clo1313_0514: binding-protein-dependent transport systems inner membrane component [K15581]
  Clo1313_0513: binding-protein-dependent transport systems inner membrane component [K15582]
  Clo1313_0512: oligopeptide/dipeptide ABC transporter, ATPase subunit [K15583]
  Clo1313_0511: oligopeptide/dipeptide ABC transporter, ATPase subunit [K10823]
  Clo1313_1690: periplasmic solute binding protein [K09815]
  Clo1313_1688: ABC-3 protein [K09816]
  Clo1313_1689: ABC transporter related protein [K09817; EC 7.2.2.20]
  Clo1313_2476: cobalamin (vitamin B12) biosynthesis CbiM protein [K02007]
  Clo1313_2475: cobalt ABC transporter, inner membrane subunit CbiQ [K02008]
  Clo1313_2474: ABC transporter related protein [K02006]
  Clo1313_2171: BioY protein [K03523]
  Clo1313_0488: cobalt transport protein [K16785]
  Clo1313_0476: Cobalt ATP-binding cassette-like protein [K16786; EC 7.-.-.-]
  Clo1313_0487: ABC transporter related protein [K16787; EC 7.-.-.-]
  Clo1313_0494: ABC-2 type transporter [K09696]
  Clo1313_0493: ABC transporter related protein [K09697; EC 7.2.2.4]
  Clo1313_2291: protein of unknown function DUF214 [K11632]
  Clo1313_2292: ABC transporter related protein [K11631]
  Clo1313_2865: protein of unknown function DUF214 [K19084]
  Clo1313_2866: ABC transporter related protein [K19083]
  Clo1313_2551: protein of unknown function DUF214 [K09811]
  Clo1313_2552: cell division ATP-binding protein FtsE [K09812]
  Clo1313_0698: ABC transporter related protein [K18887]
  Clo1313_1825: ABC transporter related protein [K18887]
  Clo1313_2262: ABC transporter transmembrane region [K18887]
  Clo1313_0699: ABC transporter related protein [K18888]
  Clo1313_1824: ABC transporter transmembrane region [K18888]
  Clo1313_2261: ABC transporter transmembrane region [K18888]
  Clo1313_1703: ABC-type bacteriocin transporter [K20344]
  Clo1313_2943: ABC transporter related protein [K18231]

This pathway is ABC transporters - Acetivibrio thermocellus DSM 1313.
KEGG pathway ctx02010
Class: Environmental Information Processing > Membrane transport
